160 (SBRG/bigg_models): Inner Membrane
Organism: an organism or community that the file does not name
19 reactions and 1 gene.

1. Butyrate transport via proton symport, reversible (periplasm)
   H+ [periplasm] + Butyrate (n-C4:0) [periplasm] <-> H+ [cytosol] + Butyrate (n-C4:0) [cytosol]

2. Indole transport via proton symport, irreversible (periplasm)
   Indole [cytosol] + H+ [cytosol] -> Indole [periplasm] + H+ [periplasm]
   Genes: SBO_0363

3. 3-(3-hydroxyphenyl)propionate transport via proton symport, reversible (periplasm)
   H+ [periplasm] + 3-(3-hydroxy-phenyl)propionate [periplasm] <-> H+ [cytosol] + 3-(3-hydroxy-phenyl)propionate [cytosol]

4. Cytosine transport in via proton symport (periplasm)
   Cytosine [periplasm] + H+ [periplasm] -> Cytosine [cytosol] + H+ [cytosol]

5. D-galactonate transport via proton symport (periplasm)
   D-Galactonate [periplasm] + H+ [periplasm] -> D-Galactonate [cytosol] + H+ [cytosol]

6. 5-Dehydro-D-gluconate transport via proton symport, reversible (periplasm)
   H+ [periplasm] + 5-Dehydro-D-gluconate [periplasm] <-> H+ [cytosol] + 5-Dehydro-D-gluconate [cytosol]

7. L-xylulose transport in via proton symport (periplasm)
   H+ [periplasm] + L-Xylulose [periplasm] -> L-Xylulose [cytosol] + H+ [cytosol]

8. D-allose transport via ABC system (periplasm)
   H2O [cytosol] + D-Allose [periplasm] + ATP [cytosol] -> Phosphate [cytosol] + ADP [cytosol] + H+ [cytosol] + D-Allose [cytosol]

9. S-methylmethionine permease (periplasm)
   H+ [periplasm] + S-Methyl-L-methionine [periplasm] -> H+ [cytosol] + S-Methyl-L-methionine [cytosol]

10. Cyanate transport via proton symport (periplasm)
   Cyanate [periplasm] + H+ [periplasm] -> H+ [cytosol] + Cyanate [cytosol]

11. Shikimate transport in via proton symport (periplasm)
   H+ [periplasm] + Shikimate [periplasm] -> H+ [cytosol] + Shikimate [cytosol]

12. URAt2rpp
   Uracil [periplasm] + H+ [periplasm] <-> Uracil [cytosol] + H+ [cytosol]

13. Acetoacetate transport via proton symport  (periplasm)
   H+ [periplasm] + Acetoacetate [periplasm] <-> H+ [cytosol] + Acetoacetate [cytosol]

14. CYTDt2rpp
   Cytidine [periplasm] + H+ [periplasm] <-> Cytidine [cytosol] + H+ [cytosol]

15. Lactose transport via proton symport (periplasm)
   Lactose [periplasm] + H+ [periplasm] <-> Lactose [cytosol] + H+ [cytosol]

16. Xanthosine transport via proton symport (periplasm)
   Xanthosine [periplasm] + H+ [periplasm] <-> Xanthosine [cytosol] + H+ [cytosol]

17. L-idonate transport via proton symport, reversible (periplasm), EC 3.6.3
   H+ [periplasm] + L-Idonate [periplasm] <-> L-Idonate [cytosol] + H+ [cytosol]

18. URIt2rpp
   H+ [periplasm] + Uridine [periplasm] <-> H+ [cytosol] + Uridine [cytosol]

19. 3-hydroxycinnamic acid transport via proton symport, reversible (periplasm)
   3-hydroxycinnamic acid [periplasm] + H+ [periplasm] <-> 3-hydroxycinnamic acid [cytosol] + H+ [cytosol]